One subsystem of Development C. militaris GSMM  (PanyawarinSoommat/Development-Cordyceps-militaris), a genome-scale metabolic model of an organism or community that the file does not name: 45 reactions and 61 genes.

1. palmitoyl-CoA:L-serine C-palmitoyltransferase (decarboxylating)
   palmitoyl-coa + l-serine → co2 + CoA + 3-dehydrosphinganine  (cytosol)
   Genes: CCM_01184 or CCM_09427
   Note: Sphingolipid biosynthesis

2. sphinganine:NADP+ 3-oxidoreductase
   nadph + 3-dehydrosphinganine → nadp(+) + sphinganine  (cytosol)
   Genes: CCM_01666
   Note: Sphingolipid biosynthesis

3. sphingosine hydroxylase/ syringomycin response protein 2
   nadph + o2 + sphinganine → nadp(+) + phytosphingosine  (cytosol)
   Genes: CCM_01623
   Note: Sphingolipid biosynthesis

4. ceramide synthase
   phytosphingosine + stearoyl-coa → CoA + cerebrin  (cytosol)
   Genes: CCM_00967
   Note: Sphingolipid biosynthesis

5. IPC synthase, mannosyl diphosphorylinositol ceramide synthase
   1-phosphatidyl-1d-myo-inositols + cerebrin → inositol phosphorylceramide  (cytosol)
   Genes: CCM_01312
   Note: Sphingolipid biosynthesis

6. 2-hydroxyacylsphingosine 1-beta-galactosyltransferase
   udp-d-galactose + cerebrin → udp + galactosylceramide  (cytosol)
   Genes: CCM_00008 or CCM_00215 or CCM_00350 or CCM_00389 or CCM_01179 or CCM_01739 or CCM_01749 or CCM_02352 or CCM_02670 or CCM_04709 or CCM_05117 or CCM_05617 or CCM_07131 or CCM_07282 or CCM_07638 or CCM_08066 or CCM_08818 or CCM_09112 or CCM_09270
   Note: Sphingolipid biosynthesis

7. ceramide synthase
   phytosphingosine + oleoyl-coa → CoA + cerebrin  (cytosol)
   Genes: CCM_00967
   Note: Sphingolipid biosynthesis

8. Delta8-fatty-acid desaturase
   nadph + o2 + phytosphingosine → 2 h2o + nadp(+) + delta8-phytosphingenine  (cytosol)
   Genes: CCM_01221
   Note: Sphingolipid biosynthesis

9. succinate-semialdehyde:NADP+ oxidoreductase
   h2o + nadp(+) + succinate semialdehyde → h(+) (energy metabolism) + nadph + succinate  (cytosol)
   Genes: CCM_01801 or CCM_05410 or CCM_05725
   Note: Sphingolipid biosynthesis

10. sphinganine,ferrocytochrome b5:oxygen oxidoreductase (C4-hydroxylating)
   2 ferricytochrome b5 + h2o + phytosphingosine ⇌ 2 ferrocytochrome b5 + 2 h(+) (energy metabolism) + o2 + sphinganine  (cytosol)
   Genes: CCM_01623 or CCM_09611
   Note: Sphingolipid biosynthesis

11. dihydroceramide,ferrocytochrome b5:oxygen oxidoreductase (4,5-dehydrogenating)
   dihydroceramide + 2 ferrocytochrome b5 + 2 h(+) (energy metabolism) + o2 → n-acylsphingosine + 2 ferricytochrome b5 + 2 h2o  (cytosol)
   Genes: CCM_09611
   Note: Sphingolipid biosynthesis

12. N-Acylsphingosine amidohydrolase
   n-acylsphingosine + h2o → sphingosine + fatty acid  (cytosol)
   Genes: CCM_02037 or CCM_04614 or CCM_05845
   Note: Sphingolipid biosynthesis

13. Phytoceramide amidohydrolase
   phytosphingosine + fatty acid ⇌ h2o + phytoceramide  (cytosol)
   Genes: CCM_02037 or CCM_04614 or CCM_05845
   Note: Sphingolipid biosynthesis

14. ceramide synthase
   stearoyl-coa + sphinganine → CoA + cerebrin  (cytosol)
   Genes: CCM_00967
   Note: Sphingolipid biosynthesis

15. ceramide synthase
   sphinganine + oleoyl-coa → CoA + cerebrin  (cytosol)
   Genes: CCM_00967
   Note: Sphingolipid biosynthesis

16. ceramide synthase
   stearoyl-coa + sphinganine → CoA + cerebroside  (cytosol)
   Genes: CCM_00967
   Note: Sphingolipid biosynthesis

17. 2-hydroxyacylsphingosine 1-beta-glucosyltransferase
   cerebroside + udp-glucose → udp + glucocerebroside  (cytosol)
   Genes: CCM_09521
   Note: Sphingolipid biosynthesis

18. ceramide synthase
   sphinganine + oleoyl-coa → CoA + cerebroside  (cytosol)
   Genes: CCM_00967
   Note: Sphingolipid biosynthesis

19. acyl-CoA:sphingosine N-acyltransferase
   acyl-coa + sphinganine → CoA + dihydroceramide  (cytosol)
   Genes: CCM_00967 or CCM_01351 or CCM_05215
   Note: Sphingolipid biosynthesis

20. N-acylsphingosine amidohydrolase
   dihydroceramide + h2o → sphinganine + fatty acid  (cytosol)
   Genes: CCM_08188
   Note: Sphingolipid biosynthesis

21. Sphingolipid delta-4 desaturase
   sphinganine → phytosphingosine  (cytosol)
   Genes: CCM_09611
   Note: Sphingolipid biosynthesis

22. fad[c] + sphinganine[c] => fadh2[c] + sphingosine[c]
   sphinganine → sphingosine  (cytosol)
   Note: Sphingolipid biosynthesis

23. Sphinganine:NADP+ 3-oxidoreductase
   nadph + 3-dehydrosphinganine ⇌ nadp(+) + C16 Sphinganine  (cytosol)
   Genes: CCM_01666
   Note: Sphingolipid biosynthesis

24. serine C-palmitoyltransferase
   l-serine + stearoyl-coa → co2 + CoA + 3-dehydrosphinganine  (cytosol)
   Genes: CCM_09427 or CCM_01184
   Note: Sphingolipid biosynthesis

25. serine C-palmitoyltransferase
   l-serine + heptadecenoyl-coa → co2 + CoA + 3-dehydrosphinganine  (cytosol)
   Genes: CCM_09427 or CCM_01184
   Note: Sphingolipid biosynthesis

26. galactosyltransferase
   udp-d-galactose + di-mannosyl-inositol-p-ceramide → udp + galactosyl-dimannosyl-inositol-p-ceramide  (cytosol)
   Genes: CCM_05446
   Note: Sphingolipid biosynthesis

27. galactosyltransferase
   udp-d-galactose + galactosyl-dimannosyl-inositol-p-ceramide → udp + digalactosyl-dimannosyl-inositol-p-ceramide  (cytosol)
   Genes: CCM_05446
   Note: Sphingolipid biosynthesis

28. galactosyltransferase
   udp-d-galactose + digalactosyl-dimannosyl-inositol-p-ceramide → udp + trigalactosyldimannosylinositol-p-ceramide  (cytosol)
   Genes: CCM_05446
   Note: Sphingolipid biosynthesis

29. CDP-diacylglycerol:myo-inositol 3-phosphatidyltransferase
   cdp-diacylglycerol + myo-inositol → cmp + 1-phosphatidyl-1d-myo-inositols  (cytosol)
   Genes: CCM_05258
   Note: Sphingolipid biosynthesis

30. 3-sn-phosphatidate phosphohydrolase
   h2o + sphinganine 1-phosphate → diphosphate + sphinganine  (cytosol)
   Genes: CCM_00246
   Note: Sphingolipid biosynthesis

31. Phospholipid:1,2-diacyl-sn-glycerol O-acyltransferase
   1,2-diacyl-sn-glycerol + phospholipids ⇌ triacylglycerol + lysophospholipid  (cytosol)
   Genes: CCM_01242
   Note: Sphingolipid biosynthesis

32. Deoxyguanosine:orthophosphate ribosyltransferase
   deoxyguanosine + diphosphate → 2-deoxy-d-ribose 1-phosphate + guanine  (cytosol)
   Genes: CCM_04505
   Note: Sphingolipid biosynthesis

33. guanosine:phosphate alpha-D-ribosyltransferase
   guanine + d-ribose 1-phosphate ⇌ guanosine + diphosphate  (cytosol)
   Genes: CCM_04505
   Note: Sphingolipid biosynthesis

34. adenosine:phosphate alpha-D-ribosyltransferase
   adenine + d-ribose 1-phosphate ⇌ adenosine + diphosphate  (cytosol)
   Genes: CCM_04505
   Note: Sphingolipid biosynthesis

35. adenosine 5'-monophosphate phosphohydrolase
   adenosine + diphosphate ⇌ amp + h2o  (cytosol)
   Genes: CCM_04644
   Note: Sphingolipid biosynthesis

36. beta-D-Glucosyl-2-coumarinate glucohydrolase
   cis-beta-d-glucosyl-2-hydroxycinnamate + h2o → d-glucose + cis-2-hydroxycinnamate  (cytosol)
   Genes: CCM_00556 or CCM_00791 or CCM_02750 or CCM_04729 or CCM_05167 or CCM_06730 or CCM_07910
   Note: Sphingolipid biosynthesis

37. succinate-semialdehyde:NAD+ oxidoreductase
   h2o + nad(+) + succinate semialdehyde → h(+) (energy metabolism) + nadh + succinate  (cytosol)
   Genes: CCM_01801 or CCM_05410 or CCM_05725
   Note: Sphingolipid biosynthesis

38. Sphingomyelin cholinephosphohydrolase
   h2o + sphingomyelin → n-acylsphingosine + choline phosphate  (cytosol)
   Genes: CCM_02087 or CCM_03231
   Note: Sphingolipid biosynthesis

39. Acyl-CoA:cholesterol O-acyltransferase
   CoA + cholesterol ester → acyl-coa + cholesterol  (cytosol)
   Genes: CCM_07840
   Note: Sphingolipid biosynthesis

40. acyl-CoA:1,2-diacyl-sn-glycerol O-acyltransferase
   1,2-diacyl-sn-glycerol + acyl-coa → CoA + triacylglycerol  (cytosol)
   Genes: CCM_05029
   Note: Sphingolipid biosynthesis

41. acyl-CoA:sn-glycerol-3-phosphate 1-O-acyltransferase
   1-acyl-sn-glycerol 3-phosphate + CoA ⇌ acyl-coa + glycerol 3-phosphate  (cytosol)
   Genes: CCM_05062
   Note: Sphingolipid biosynthesis

42. acyl-CoA:1-acyl-sn-glycerol-3-phosphate 2-O-acyltransferase
   1-acyl-sn-glycerol 3-phosphate + acyl-coa → CoA + phosphatidate  (cytosol)
   Genes: CCM_02787 or CCM_03720 or CCM_05827 or CCM_08202
   Note: Sphingolipid biosynthesis

43. monolysocardiolipin acyltransferase [EC:2.3.1.-]
   acyl-coa + monolysocardiolipin → cardiolipin + CoA  (cytosol)
   Genes: CCM_05795
   Note: Sphingolipid biosynthesis

44. acyl-ACP:sn-glycerol-3-phosphate 1-O-acyltransferase
   glycerol 3-phosphate + acyl-[acp] → 1-acyl-sn-glycerol 3-phosphate + acyl-carrier protein  (cytosol)
   Genes: CCM_05062
   Note: Sphingolipid biosynthesis

45. Very-long-chain (3R)-3-hydroxyacyl-CoA dehydratase
   3-Hydroxyoctadecanoyl-CoA → h2o + (2e)-octadecenoyl-coa  (cytosol)
   Genes: CCM_01449
   Note: Sphingolipid biosynthesis

Genes: CCM_01184, CCM_09427, CCM_01666, CCM_01623, CCM_00967, CCM_09521, CCM_01312, CCM_05446, CCM_05258, CCM_00008, CCM_00215, CCM_00350, CCM_00389, CCM_01179, CCM_01739, CCM_01749, CCM_02352, CCM_02670, CCM_04709, CCM_05117, CCM_05617, CCM_07131, CCM_07282, CCM_07638, CCM_08066, CCM_08818, CCM_09112, CCM_09270, CCM_02037, CCM_04614, CCM_05845, CCM_01351, CCM_05215, CCM_08188, CCM_01221, CCM_09611, CCM_00246, CCM_01242, CCM_05029, CCM_05062, CCM_04505, CCM_04644, CCM_00556, CCM_00791, CCM_02750, CCM_04729, CCM_05167, CCM_06730, CCM_07910, CCM_01801, CCM_05410, CCM_05725, CCM_02787, CCM_03720, CCM_05827, CCM_08202, CCM_02087, CCM_03231, CCM_07840, CCM_01449, CCM_05795

Subsystem: Sphingolipid biosynthesis